2702.442 (emmamglass/bacterialvaginosis_interactions): Phenylalanine, tyrosine and tryptophan biosynthesis
Organism: Gardnerella vaginalis
14 reactions and 14 genes.
The model file names no subsystems; reactions are grouped by the subsystem or pathway that their identifiers have in BiGG, VMH, KEGG or MetaCyc, so a group may be only a fragment of its pathway.
The model names genes by KEGG entries, such as bbay:A4V04_08065. These are probably homologs, not this organism's own genes.

1. L-Arogenate hydro-lyase (decarboxylating) (rxn19253_c), EC 4.2.1.51, 4.2.1.91
   Pretyrosine + H+ => H2O + CO2 + L-Phenylalanine  (cytosol)
   Genes: bbay:A4V04_08065 or gvh:HMPREF9231_0415 or exm:U719_06275 or vbr:A6E01_16510

2. Dahpsyn-Rxn.N (rxn38069_c), EC 2.5.1.54, 4.1.2.15
   Phosphoenolpyruvate + H2O + D-Erythrose4-phosphate => DAHP + Phosphate  (cytosol)
   Genes: gvg:HMPREF0421_20347

3. 3-Dehydroquinate-Synthase-Rxn.D (rxn32559_c), EC 4.2.3.4
   DAHP => Phosphate + 5-Dehydroquinate  (cytosol)
   Genes: gvg:HMPREF0421_21086

4. 3-DEHYDROQUINATE-DEHYDRATASE-RXN (rxn30580_c), EC 4.2.1.10
   5-Dehydroquinate <=> 3-Dehydroshikimate + H2O  (cytosol)
   Genes: gvg:HMPREF0421_21085

5. Shikimate 5-Dehydrogenase (rxn27110_c), EC 1.1.1.25, 1.1.1.282
   Shikimate + NADP <=> NADPH + H+ + 3-Dehydroshikimate  (cytosol)
   Genes: gvh:HMPREF9231_0799 or ptp:RCA23_c30470

6. ANPRT (rxn38274_c), EC 2.4.2.18
   Anthranilate + PRPP => N-5-phosphoribosyl-anthranilate + PPi + H+  (cytosol)
   Genes: daa:AKL17_1428

7. N-(5-Phospho-beta-D-ribosyl)anthranilate ketol-isomerase (rxn02508_c), EC 5.3.1.24
   N-5-phosphoribosyl-anthranilate <=> 1-(2-carboxyphenylamino)-1-deoxyribulose 5-phosphate  (cytosol)

8. 1-(2-Carboxyphenylamino)-1-Deoxy-D-Ribulose-5-Phosphate Carboxy-Lyase(Cyclizing) (rxn02507_c), EC 4.1.1.48
   1-(2-carboxyphenylamino)-1-deoxyribulose 5-phosphate + H+ => H2O + CO2 + Indoleglycerol phosphate  (cytosol)

9. ATP:shikimate 3-phosphotransferase (rxn38710_c), EC 2.7.1.71
   ATP + Shikimate <=> ADP + H+ + 3-phosphoshikimate  (cytosol)
   Genes: gvg:HMPREF0421_21086

10. 3-Phosphoshikimate 1-Carboxyvinyltransferase (rxn33166_c), EC 2.5.1.19
   3-phosphoshikimate + Phosphoenolpyruvate => Phosphate + 5-O--1-Carboxyvinyl-3-phosphoshikimate  (cytosol)
   Genes: gvg:HMPREF0421_20573

11. Chorismate Synthase (rxn32460_c), EC 4.2.3.5
   5-O--1-Carboxyvinyl-3-phosphoshikimate => Chorismate + Phosphate  (cytosol)
   Genes: gvg:HMPREF0421_21087

12. Chorismate Mutase (rxn33299_c), EC 5.4.99.5
   Chorismate => Prephenate  (cytosol)
   Genes: gvg:HMPREF0421_20057 or gvh:HMPREF9231_0415

13. Prephenate Dehydratase (rxn33346_c), EC 4.2.1.51, 4.2.1.91
   Prephenate + H+ => Phenylpyruvate + H2O + CO2  (cytosol)
   Genes: bbay:A4V04_08065 or gvh:HMPREF9231_0415 or exm:U719_06275 or vbr:A6E01_16510

14. Prephenate Dehydrogenase (rxn33078_c), EC 1.3.1.12
   NAD + Prephenate => p-hydroxyphenylpyruvate + NADH + CO2  (cytosol)
   Genes: gvg:HMPREF0421_21121

Genes: bbay:A4V04_08065, gvh:HMPREF9231_0415, exm:U719_06275, vbr:A6E01_16510, gvg:HMPREF0421_21085, gvg:HMPREF0421_21087, gvg:HMPREF0421_20347, gvh:HMPREF9231_0799, ptp:RCA23_c30470, gvg:HMPREF0421_20573, gvg:HMPREF0421_21121, daa:AKL17_1428, gvg:HMPREF0421_20057, gvg:HMPREF0421_21086